Amino acid metabolism: Lysine biosynthesis in Synechocystis sp. PCC 6803 substr. Kazusa
Subsystem of No description (dengxiao01/model_contorl), a genome-scale metabolic model of Synechocystis sp. PCC 6803 substr. Kazusa. It holds 3 reactions and 3 genes.
The model file names no subsystems; reactions are grouped by the subsystem or pathway that their identifiers have in BiGG, VMH, KEGG or MetaCyc, so a group may be only a fragment of its pathway.

1. mnxr113514, EC 4.3.3.7
   (2S,4S)-4-hydroxy-2,3,4,5-tetrahydrodipicolinate + H(+) + H2O <-> pyruvate + L-aspartate 4-semialdehyde  (generic compartment 1)
   Genes: dapA;slr0550
   Rhea 34171, 34172; KEGG R10147; MetaNetX MNXR113514

2. mnxr148597, EC 1.17.1.8
   (2S,4S)-4-hydroxy-2,3,4,5-tetrahydrodipicolinate + H(+) + NADPH <-> (S)-2,3,4,5-tetrahydrodipicolinate + NADP(+) + H2O  (generic compartment 1)
   Genes: dapB;sll1058
   Rhea 35331, 35332; KEGG R04199; MetaNetX MNXR148597

3. mnxr97144, EC 2.6.1.83
   H(+) + (S)-2,3,4,5-tetrahydrodipicolinate + L-glutamate + H2O <-> 2-oxoglutarate + (2S,6S)-2,6-diaminoheptanedioate  (generic compartment 1)
   Genes: dapL;sll0480
   Rhea 23988, 23989; KEGG R07613; MetaNetX MNXR97144